# Biosynthesis of secondary metabolites - Acinetobacter calcoaceticus (part 3 of 3)
KEGG pathway acal01110
Organism: Acinetobacter calcoaceticus (Prokaryotes > Bacteria > other Gammaproteobacteria > Acinetobacter)
Derived from the reference map by orthology, which does not show that the pathway is active here.

[Further reactions]
- Phosphatidylethanolamine <=> 1,2-Diacyl-sn-glycerol. Phosphatidylethanolamine + H2O <=> 1,2-Diacyl-sn-glycerol + Ethanolamine phosphate (R02052, EC 3.1.4.3). Catalysed by phospholipase C: BUM88_00140, BUM88_11645.
- ADP <=> ATP. ATP + NDP <=> ADP + Nucleoside triphosphate (R00331, EC 2.7.4.6). Catalysed by nucleoside-diphosphate kinase: BUM88_02455.
- L-Glutamate 5-semialdehyde <=> L-Glutamyl 5-phosphate. L-Glutamate 5-semialdehyde + Orthophosphate + NADP+ <=> L-Glutamyl 5-phosphate + NADPH + H+ (R03313, EC 1.2.1.41). Catalysed by glutamate-5-semialdehyde dehydrogenase: BUM88_02415.
- N-Acetyl-L-glutamate 5-semialdehyde <=> N-Acetyl-L-glutamate 5-phosphate. N-Acetyl-L-glutamate 5-semialdehyde + Orthophosphate + NADP+ <=> N-Acetyl-L-glutamate 5-phosphate + NADPH + H+ (R03443, EC 1.2.1.38). Catalysed by N-acetyl-gamma-glutamyl-phosphate reductase: BUM88_10955.
- N-Methylputrescine <=> 1-Methylpyrrolinium. N-Methylputrescine + Oxygen + H+ <=> 1-Methylpyrrolinium + Hydrogen peroxide + Ammonia (R04027, EC 1.4.3.21). Catalysed by primary-amine oxidase: tynA.
- sn-Glycerol 3-phosphate <=> Glycerone phosphate. sn-Glycerol 3-phosphate + NAD+ <=> Glycerone phosphate + NADH + H+ (R00842, EC 1.1.1.94). Catalysed by glycerol-3-phosphate dehydrogenase (NAD(P)+): BUM88_12935.
- sn-Glycerol 3-phosphate <=> Glycerone phosphate. sn-Glycerol 3-phosphate + NADP+ <=> Glycerone phosphate + NADPH + H+ (R00844, EC 1.1.1.94). Catalysed by glycerol-3-phosphate dehydrogenase (NAD(P)+): BUM88_12935.
- sn-Glycerol 3-phosphate <=> Glycerone phosphate. sn-Glycerol 3-phosphate + FAD <=> Glycerone phosphate + FADH2 (R00848, EC 1.1.5.3). Catalysed by glycerol-3-phosphate dehydrogenase: BUM88_15385.
- sn-Glycerol 3-phosphate <=> 1-Acyl-sn-glycerol 3-phosphate. sn-Glycerol 3-phosphate + Acyl-CoA <=> 1-Acyl-sn-glycerol 3-phosphate + CoA (R00851, EC 2.3.1.15). Catalysed by glycerol-3-phosphate O-acyltransferase: BUM88_17435.
- D-Ribulose 5-phosphate <=> D-Xylulose 5-phosphate (R01529, EC 5.1.3.1). Catalysed by ribulose-phosphate 3-epimerase: BUM88_03210.
- 2-Polyprenyl-6-methoxyphenol <=> 2-Polyprenyl-6-methoxy-1,4-benzoquinone. 2-Polyprenyl-6-methoxyphenol + Oxygen <=> 2-Polyprenyl-6-methoxy-1,4-benzoquinone + H2O (R08773, EC 1.14.13.-). Catalysed by 2-octaprenyl-6-methoxyphenol hydroxylase: BUM88_05040.
- 2-Polyprenyl-6-methoxy-1,4-benzoquinone <=> 2-Polyprenyl-3-methyl-6-methoxy-1,4-benzoquinone. 2-Polyprenyl-6-methoxy-1,4-benzoquinone + S-Adenosyl-L-methionine <=> 2-Polyprenyl-3-methyl-6-methoxy-1,4-benzoquinone + S-Adenosyl-L-homocysteine (R08774). Catalysed by demethylmenaquinone methyltransferase / 2-methoxy-6-polyprenyl-1,4-benzoquinol methylase: BUM88_01695.
- 2-Polyprenyl-3-methyl-6-methoxy-1,4-benzoquinone <=> 2-Polyprenyl-3-methyl-5-hydroxy-6-methoxy-1,4-benzoquinone. 2-Polyprenyl-3-methyl-6-methoxy-1,4-benzoquinone + Reduced acceptor + Oxygen <=> 2-Polyprenyl-3-methyl-5-hydroxy-6-methoxy-1,4-benzoquinone + Acceptor + H2O (R08775, EC 1.14.13.-). Catalysed by 3-demethoxyubiquinol 3-hydroxylase: BUM88_12150.
- D-Fructose 1,6-bisphosphate <=> Glycerone phosphate + D-Glyceraldehyde 3-phosphate (R01068, EC 4.1.2.13). Catalysed by fructose-bisphosphate aldolase, class II: BUM88_08535.
- D-Glyceraldehyde 3-phosphate <=> Glycerone phosphate (R01015, EC 5.3.1.1). Catalysed by triosephosphate isomerase (TIM): BUM88_01580.
- D-Glyceraldehyde 3-phosphate <=> 3-Phospho-D-glyceroyl phosphate. D-Glyceraldehyde 3-phosphate + Orthophosphate + NAD+ <=> 3-Phospho-D-glyceroyl phosphate + NADH + H+ (R01061, EC 1.2.1.12). Catalysed by glyceraldehyde 3-phosphate dehydrogenase (phosphorylating): BUM88_05590, BUM88_14000, BUM88_14665.
- D-Glyceraldehyde 3-phosphate + D-Fructose 6-phosphate <=> D-Erythrose 4-phosphate + D-Xylulose 5-phosphate. D-Fructose 6-phosphate + D-Glyceraldehyde 3-phosphate <=> D-Erythrose 4-phosphate + D-Xylulose 5-phosphate (R01067, EC 2.2.1.1). Catalysed by transketolase: BUM88_04680, BUM88_04685, BUM88_08405.
- D-Glyceraldehyde 3-phosphate + Sedoheptulose 7-phosphate <=> D-Xylulose 5-phosphate + D-Ribose 5-phosphate. Sedoheptulose 7-phosphate + D-Glyceraldehyde 3-phosphate <=> D-Ribose 5-phosphate + D-Xylulose 5-phosphate (R01641, EC 2.2.1.1). Catalysed by transketolase: BUM88_04680, BUM88_04685, BUM88_08405.
- D-Ribose 5-phosphate <=> 5-Phospho-alpha-D-ribose 1-diphosphate. ATP + D-Ribose 5-phosphate <=> AMP + 5-Phospho-alpha-D-ribose 1-diphosphate (R01049, EC 2.7.6.1). Catalysed by ribose-phosphate pyrophosphokinase: BUM88_03945, BUM88_10020.
- D-Ribose 5-phosphate <=> D-Ribulose 5-phosphate (R01056, EC 5.3.1.6). Catalysed by ribose 5-phosphate isomerase A: BUM88_10970.
- D-Glyceraldehyde 3-phosphate + Sedoheptulose 7-phosphate <=> D-Erythrose 4-phosphate + D-Fructose 6-phosphate. Sedoheptulose 7-phosphate + D-Glyceraldehyde 3-phosphate <=> D-Erythrose 4-phosphate + D-Fructose 6-phosphate (R08575, EC 2.2.1.2). Catalysed by transaldolase: BUM88_11705.
- D-Fructose 6-phosphate <=> D-Fructose 1,6-bisphosphate. D-Fructose 1,6-bisphosphate + H2O <=> D-Fructose 6-phosphate + Orthophosphate (R00762, EC 3.1.3.11). Catalysed by fructose-1,6-bisphosphatase I: BUM88_14975.
- 2-Oxoadipate <=> Glutaryl-CoA. 2-Oxoadipate + CoA + NAD+ <=> Glutaryl-CoA + CO2 + NADH + H+ (R01933, EC 1.2.1.-). Catalysed by dihydrolipoyl dehydrogenase: BUM88_09175, BUM88_15565, BUM88_16850; 2-oxoglutarate dehydrogenase E2 component (dihydrolipoamide succinyltransferase): BUM88_15570.
- Glutaryl-CoA <=> Crotonoyl-CoA. Glutaryl-CoA + Electron-transferring flavoprotein <=> Crotonoyl-CoA + Reduced electron-transferring flavoprotein + CO2 (R02488, EC 1.3.8.6). Catalysed by glutaryl-CoA dehydrogenase: BUM88_03295.
- Indole <=> L-Tryptophan. L-Serine + Indole <=> L-Tryptophan + H2O (R00674, EC 4.2.1.20). Catalysed by tryptophan synthase alpha chain: BUM88_16500; tryptophan synthase beta chain: BUM88_09120, BUM88_16525.
- Shikimate <=> 3-Dehydroshikimate. Shikimate + PQQ <=> 3-Dehydroshikimate + PQQH2 (R02415, EC 1.1.5.8). Catalysed by quinate dehydrogenase (quinone): BUM88_10780.
- Urea <=> Urea-1-carboxylate. ATP + Urea + HCO3- <=> ADP + Orthophosphate + Urea-1-carboxylate (R00774, EC 6.3.4.6). Catalysed by urea/guanidine carboxylase: BUM88_06620.
- Urea-1-carboxylate <=> CO2. Urea-1-carboxylate + H2O <=> 2 CO2 + 2 Ammonia (R00005, EC 3.5.1.54). Catalysed by allophanate hydrolase: BUM88_06645.
- Propanoyl-CoA <=> (S)-Methylmalonyl-CoA. ATP + Propanoyl-CoA + HCO3- <=> ADP + Orthophosphate + (S)-Methylmalonyl-CoA (R01859, EC 6.4.1.3). Catalysed by acetyl-CoA/propionyl-CoA/long-chain acyl-CoA carboxylase, biotin carboxylase, biotin carboxyl carrier protein: BUM88_06530.
- Prephenate <=> 3-(4-Hydroxyphenyl)pyruvate. Prephenate + NAD+ <=> 3-(4-Hydroxyphenyl)pyruvate + CO2 + NADH + H+ (R01728, EC 1.3.1.12). Catalysed by cyclohexadieny/prephenate dehydrogenase / 3-phosphoshikimate 1-carboxyvinyltransferase: BUM88_13040.
- Isocitrate <=> Oxalosuccinate. Isocitrate + NADP+ <=> Oxalosuccinate + NADPH + H+ (R01899, EC 1.1.1.42). Catalysed by isocitrate dehydrogenase: BUM88_13885, BUM88_13895, BUM88_14550, BUM88_14560.
- Oxalosuccinate <=> 2-Oxoglutarate. Oxalosuccinate <=> 2-Oxoglutarate + CO2 (R00268, EC 1.1.1.42). Catalysed by isocitrate dehydrogenase: BUM88_13885, BUM88_13895, BUM88_14550, BUM88_14560.
- (S)-Malate <=> Oxaloacetate. (S)-Malate + Quinone <=> Oxaloacetate + Hydroquinone (R00361, EC 1.1.5.4). Catalysed by malate dehydrogenase (quinone): BUM88_04440.
- (S)-Malate <=> Fumarate. (S)-Malate <=> Fumarate + H2O (R01082, EC 4.2.1.2). Catalysed by fumarate hydratase, class I: BUM88_02370; fumarate hydratase, class II: BUM88_11380.
- D-Glucose 1-phosphate <=> alpha-D-Glucose 6-phosphate (R00959, EC 5.4.2.2). Catalysed by phosphomannomutase / phosphoglucomutase: BUM88_04190.
- alpha-D-Glucose 6-phosphate <=> beta-D-Glucose 6-phosphate (R02739, EC 5.3.1.9). Catalysed by glucose-6-phosphate isomerase: BUM88_00270.
- D-Glucono-1,5-lactone 6-phosphate <=> 6-Phospho-D-gluconate. D-Glucono-1,5-lactone 6-phosphate + H2O <=> 6-Phospho-D-gluconate (R02035, EC 3.1.1.31). Catalysed by 6-phosphogluconolactonase: BUM88_12130.
- alpha-D-Glucose 6-phosphate <=> beta-D-Fructose 6-phosphate (R02740, EC 5.3.1.9). Catalysed by glucose-6-phosphate isomerase: BUM88_00270.
- alpha-D-Glucose 6-phosphate <=> D-Fructose 6-phosphate (R13199, EC 5.3.1.9). Catalysed by glucose-6-phosphate isomerase: BUM88_00270.
- D-Glucose 1-phosphate <=> D-Glucose 6-phosphate (R08639, EC 5.4.2.2). Catalysed by phosphomannomutase / phosphoglucomutase: BUM88_04190.
- D-Gluconic acid <=> 6-Phospho-D-gluconate. ATP + D-Gluconic acid <=> ADP + 6-Phospho-D-gluconate (R01737, EC 2.7.1.12). Catalysed by gluconokinase: BUM88_02405.
- D-Glucose <=> D-Glucono-1,5-lactone. D-Glucose + Ubiquinone <=> D-Glucono-1,5-lactone + Ubiquinol (R06620, EC 1.1.5.2). Catalysed by quinoprotein glucose dehydrogenase: BUM88_11175, BUM88_16395.
- D-Glucose 6-phosphate <=> D-Fructose 6-phosphate (R00771, EC 5.3.1.9). Catalysed by glucose-6-phosphate isomerase: BUM88_00270.
- 1D-myo-Inositol 3-phosphate <=> myo-Inositol. 1D-myo-Inositol 3-phosphate + H2O <=> myo-Inositol + Orthophosphate (R01187, EC 3.1.3.25). Catalysed by myo-inositol-1(or 4)-monophosphatase: BUM88_17510.
- L-Homoserine <=> O-Succinyl-L-homoserine. Succinyl-CoA + L-Homoserine <=> CoA + O-Succinyl-L-homoserine (R01777, EC 2.3.1.46). Catalysed by homoserine O-acetyltransferase/O-succinyltransferase: BUM88_02325.
- Succinate <=> Succinyl-CoA. ATP + Succinate + CoA <=> ADP + Orthophosphate + Succinyl-CoA (R00405, EC 6.2.1.5). Catalysed by succinyl-CoA synthetase alpha subunit: BUM88_15555; succinyl-CoA synthetase beta subunit: BUM88_15560.
- Succinate <=> Fumarate. Quinone + Succinate <=> Hydroquinone + Fumarate (R02164, EC 1.3.5.1). Catalysed by succinate dehydrogenase flavoprotein subunit: BUM88_15595; succinate dehydrogenase iron-sulfur subunit: sdhB (BUM88_15590); succinate dehydrogenase cytochrome b subunit: BUM88_15605; succinate dehydrogenase membrane anchor subunit: BUM88_15600.
- Succinate <=> Succinyl-CoA. Succinyl-CoA + Acetate <=> Acetyl-CoA + Succinate (R10343, EC 2.8.3.18). Catalysed by succinyl-CoA:acetate CoA-transferase: BUM88_18145.
- L-Threonine <=> 2-Oxobutanoate. L-Threonine <=> 2-Oxobutanoate + Ammonia (R00996, EC 4.3.1.19). Catalysed by threonine dehydratase: BUM88_10975, BUM88_16075.
- beta-Citronellol <=> (R)-(+)-Citronellal. beta-Citronellol + NAD+ <=> (R)-(+)-Citronellal + NADH + H+ (R10125, EC 1.1.1.-). Catalysed by citronellol/citronellal dehydrogenase: BUM88_17000.
- Penicillin <=> 6-Aminopenicillanate. Penicillin + H2O <=> Carboxylate + 6-Aminopenicillanate (R02170, EC 3.5.1.11). Catalysed by penicillin G amidase: BUM88_10645.
- Fe-coproporphyrin III <=> Coproporphyrin III. Fe-coproporphyrin III + 2 H+ <=> Coproporphyrin III + Fe2+ (R11329, EC 4.99.1.9). Catalysed by protoporphyrin/coproporphyrin ferrochelatase: BUM88_01845.
- Aminofructose 6-phosphate <=> Iminoerythrose 4-phosphate. Aminofructose 6-phosphate + D-Ribose 5-phosphate <=> Iminoerythrose 4-phosphate + Sedoheptulose 7-phosphate (R06590, EC 2.2.1.1). Catalysed by transketolase: BUM88_04680, BUM88_04685, BUM88_08405.
- Cadaverine <=> 5-Aminopentanal. Cadaverine + H2O + Oxygen <=> 5-Aminopentanal + Ammonia + Hydrogen peroxide (R06740, EC 1.4.3.21). Catalysed by primary-amine oxidase: tynA.
- AMP <=> ADP. ATP + AMP <=> 2 ADP (R00127, EC 2.7.4.3). Catalysed by adenylate kinase: BUM88_04950.
- IMP <=> 1-(5'-Phosphoribosyl)-5-formamido-4-imidazolecarboxamide. IMP + H2O <=> 1-(5'-Phosphoribosyl)-5-formamido-4-imidazolecarboxamide (R01127, EC 3.5.4.10). Catalysed by phosphoribosylaminoimidazolecarboxamide formyltransferase / IMP cyclohydrolase: BUM88_12415.
- IMP <=> Xanthosine 5'-phosphate. IMP + NAD+ + H2O <=> Xanthosine 5'-phosphate + NADH + H+ (R01130, EC 1.1.1.205). Catalysed by IMP dehydrogenase: BUM88_18785.
- Xanthosine 5'-phosphate <=> Xanthine. Xanthosine 5'-phosphate + Diphosphate <=> Xanthine + 5-Phospho-alpha-D-ribose 1-diphosphate (R02142, EC 2.4.2.22, 2.4.2.8). Catalysed by hypoxanthine phosphoribosyltransferase: BUM88_19655; xanthine phosphoribosyltransferase: BUM88_17140.
- Xanthosine 5'-phosphate <=> Xanthosine. Xanthosine 5'-phosphate + H2O <=> Xanthosine + Orthophosphate (R02719, EC 3.1.3.5). Catalysed by 5'-nucleotidase: BUM88_09575; 5'/3'-nucleotidase: BUM88_13660, BUM88_14325.
- Xanthosine <=> Xanthine. Xanthosine + Orthophosphate <=> Xanthine + alpha-D-Ribose 1-phosphate (R02297, EC 2.4.2.1). Catalysed by purine/pyrimidine-nucleoside phosphorylase: BUM88_01545.
- L-Asparagine <=> L-Aspartate. L-Asparagine + H2O <=> L-Aspartate + Ammonia (R00485, EC 3.5.1.1, 3.5.1.38). Catalysed by L-asparaginase: BUM88_02085; glutamin-(asparagin-)ase: BUM88_07695.
- Sulfate <=> Adenylyl sulfate. ATP + Sulfate <=> Diphosphate + Adenylyl sulfate (R00529, EC 2.7.7.4). Catalysed by sulfate adenylyltransferase subunit 1: BUM88_04845; sulfate adenylyltransferase subunit 2: BUM88_04840.
- L-Asparagine <=> L-Aspartate. ATP + L-Aspartate + L-Glutamine + H2O <=> AMP + Diphosphate + L-Asparagine + L-Glutamate (R00578, EC 6.3.5.4). Catalysed by asparagine synthase (glutamine-hydrolysing): BUM88_16715.
- Ethanol <=> Acetaldehyde. Ethanol + NADP+ <=> Acetaldehyde + NADPH + H+ (R00746, EC 1.1.1.2). Catalysed by alcohol/geraniol dehydrogenase (NADP+): BUM88_19365; alcohol dehydrogenase (NADP+): BUM88_10130.
- Ethanol <=> Acetaldehyde. Ethanol + NAD+ <=> Acetaldehyde + NADH + H+ (R00754, EC 1.1.1.1). Catalysed by alcohol dehydrogenase: BUM88_11635, BUM88_15660; S-(hydroxymethyl)glutathione dehydrogenase / alcohol dehydrogenase: BUM88_09675; alcohol dehydrogenase: BUM88_11955.
- 5-Phosphoribosylamine <=> 5-Phospho-alpha-D-ribose 1-diphosphate. 5-Phosphoribosylamine + Diphosphate + L-Glutamate <=> L-Glutamine + 5-Phospho-alpha-D-ribose 1-diphosphate + H2O (R01072, EC 2.4.2.14). Catalysed by amidophosphoribosyltransferase: BUM88_12905.
- L-Leucine <=> 4-Methyl-2-oxopentanoate. L-Leucine + 2-Oxoglutarate <=> 4-Methyl-2-oxopentanoate + L-Glutamate (R01090, EC 2.6.1.42). Catalysed by branched-chain amino acid aminotransferase: BUM88_16690.
- Butanoyl-CoA <=> Crotonoyl-CoA. Butanoyl-CoA + FAD <=> FADH2 + Crotonoyl-CoA (R01175, EC 1.3.8.1, 1.3.8.7). Catalysed by butyryl-CoA dehydrogenase: BUM88_00500; acyl-CoA dehydrogenase: BUM88_05395, BUM88_08905, BUM88_10290, BUM88_10745, BUM88_17020.
- alpha-D-Glucose <=> beta-D-Glucose (R01602, EC 5.1.3.3). Catalysed by aldose 1-epimerase: BUM88_04655.
- Apo-[acyl-carrier protein] <=> Acyl-carrier protein. CoA + Apo-[acyl-carrier protein] <=> Adenosine 3',5'-bisphosphate + Acyl-carrier protein (R01625, EC 2.7.8.7). Catalysed by enterobactin synthetase component D / holo-[acyl-carrier protein] synthase: BUM88_09515.
- (S)-3-Hydroxybutanoyl-CoA <=> Acetoacetyl-CoA. (S)-3-Hydroxybutanoyl-CoA + NAD+ <=> Acetoacetyl-CoA + NADH + H+ (R01975, EC 1.1.1.35). Catalysed by 3-hydroxyacyl-CoA dehydrogenase / enoyl-CoA hydratase / 3-hydroxybutyryl-CoA epimerase: BUM88_16420; 3-hydroxyacyl-CoA dehydrogenase / enoyl-CoA hydratase / 3-hydroxybutyryl-CoA epimerase / enoyl-CoA isomerase: BUM88_01440.
- N-Acetylornithine <=> N-Acetyl-L-glutamate 5-semialdehyde. N-Acetylornithine + 2-Oxoglutarate <=> N-Acetyl-L-glutamate 5-semialdehyde + L-Glutamate (R02283, EC 2.6.1.11). Catalysed by acetylornithine/N-succinyldiaminopimelate aminotransferase: BUM88_11090.
- Long-chain alcohol <=> Wax ester. Long-chain acyl-CoA + Long-chain alcohol <=> CoA + Wax ester (R13459, EC 2.3.1.75). Catalysed by wax synthase / diacylglycerol O-acyltransferase: BUM88_15995.
- (R,R)-Butane-2,3-diol <=> (R)-Acetoin. (R,R)-Butane-2,3-diol + NAD+ <=> (R)-Acetoin + NADH + H+ (R02946, EC 1.1.1.4). Catalysed by (R,R)-butanediol dehydrogenase / meso-butanediol dehydrogenase / diacetyl reductase: BUM88_09185; meso-butanediol dehydrogenase / (S,S)-butanediol dehydrogenase / diacetyl reductase: BUM88_09180.
- (S)-3-Hydroxybutanoyl-CoA <=> Crotonoyl-CoA. (S)-3-Hydroxybutanoyl-CoA <=> Crotonoyl-CoA + H2O (R03026, EC 4.2.1.150, 4.2.1.17). Catalysed by enoyl-CoA hydratase: BUM88_00505, BUM88_06205, BUM88_07085; short-chain-enoyl-CoA hydratase: BUM88_10495; 3-hydroxyacyl-CoA dehydrogenase / enoyl-CoA hydratase / 3-hydroxybutyryl-CoA epimerase: BUM88_16420; 3-hydroxyacyl-CoA dehydrogenase / enoyl-CoA hydratase / 3-hydroxybutyryl-CoA epimerase / enoyl-CoA isomerase: BUM88_01440.
- (S)-2-Methylbutanoyl-CoA <=> 2-Methylbut-2-enoyl-CoA. (S)-2-Methylbutanoyl-CoA + Acceptor <=> 2-Methylbut-2-enoyl-CoA + Reduced acceptor (R03172, EC 1.3.8.1, 1.3.8.7). Catalysed by butyryl-CoA dehydrogenase: BUM88_00500; acyl-CoA dehydrogenase: BUM88_05395, BUM88_08905, BUM88_10290, BUM88_10745, BUM88_17020.
- (S,S)-Butane-2,3-diol <=> (S)-Acetoin. (S,S)-Butane-2,3-diol + NAD+ <=> (S)-Acetoin + NADH + H+ (R03707, EC 1.1.1.76). Catalysed by meso-butanediol dehydrogenase / (S,S)-butanediol dehydrogenase / diacetyl reductase: BUM88_09180.
- 5-Phosphoribosylamine <=> 5'-Phosphoribosylglycinamide. ATP + 5-Phosphoribosylamine + Glycine <=> ADP + Orthophosphate + 5'-Phosphoribosylglycinamide (R04144, EC 6.3.4.13). Catalysed by phosphoribosylamine---glycine ligase: BUM88_12420.
- 5'-Phosphoribosylglycinamide <=> 5'-Phosphoribosyl-N-formylglycinamide. 10-Formyltetrahydrofolate + 5'-Phosphoribosylglycinamide <=> Tetrahydrofolate + 5'-Phosphoribosyl-N-formylglycinamide (R04325, EC 2.1.2.2). Catalysed by phosphoribosylglycinamide formyltransferase 1: BUM88_15030.
- 5'-Phosphoribosyl-N-formylglycinamide <=> 2-(Formamido)-N1-(5'-phosphoribosyl)acetamidine. ATP + 5'-Phosphoribosyl-N-formylglycinamide + L-Glutamine + H2O <=> ADP + Orthophosphate + 2-(Formamido)-N1-(5'-phosphoribosyl)acetamidine + L-Glutamate (R04463, EC 6.3.5.3). Catalysed by phosphoribosylformylglycinamidine synthase: BUM88_14915.
- 2-(Formamido)-N1-(5'-phosphoribosyl)acetamidine <=> Aminoimidazole ribotide. ATP + 2-(Formamido)-N1-(5'-phosphoribosyl)acetamidine <=> ADP + Orthophosphate + Aminoimidazole ribotide (R04208, EC 6.3.3.1). Catalysed by phosphoribosylformylglycinamidine cyclo-ligase: BUM88_15025.
- Aminoimidazole ribotide <=> 5-Carboxyamino-1-(5-phospho-D-ribosyl)imidazole. ATP + Aminoimidazole ribotide + HCO3- <=> ADP + Orthophosphate + 5-Carboxyamino-1-(5-phospho-D-ribosyl)imidazole (R07404, EC 6.3.4.18). Catalysed by 5-(carboxyamino)imidazole ribonucleotide synthase: BUM88_19715.
- 5-Carboxyamino-1-(5-phospho-D-ribosyl)imidazole <=> 1-(5-Phospho-D-ribosyl)-5-amino-4-imidazolecarboxylate (R07405, EC 5.4.99.18). Catalysed by 5-(carboxyamino)imidazole ribonucleotide mutase: BUM88_19710.
- 1-(5-Phospho-D-ribosyl)-5-amino-4-imidazolecarboxylate <=> 1-(5'-Phosphoribosyl)-5-amino-4-(N-succinocarboxamide)-imidazole. ATP + 1-(5-Phospho-D-ribosyl)-5-amino-4-imidazolecarboxylate + L-Aspartate <=> ADP + Orthophosphate + 1-(5'-Phosphoribosyl)-5-amino-4-(N-succinocarboxamide)-imidazole (R04591, EC 6.3.2.6). Catalysed by phosphoribosylaminoimidazole-succinocarboxamide synthase: BUM88_19300.
- 1-(5'-Phosphoribosyl)-5-amino-4-(N-succinocarboxamide)-imidazole <=> 1-(5'-Phosphoribosyl)-5-amino-4-imidazolecarboxamide. 1-(5'-Phosphoribosyl)-5-amino-4-(N-succinocarboxamide)-imidazole <=> Fumarate + 1-(5'-Phosphoribosyl)-5-amino-4-imidazolecarboxamide (R04559, EC 4.3.2.2). Catalysed by adenylosuccinate lyase: BUM88_13705, BUM88_14370.
- 1-(5'-Phosphoribosyl)-5-amino-4-imidazolecarboxamide <=> 1-(5'-Phosphoribosyl)-5-formamido-4-imidazolecarboxamide. 10-Formyltetrahydrofolate + 1-(5'-Phosphoribosyl)-5-amino-4-imidazolecarboxamide <=> Tetrahydrofolate + 1-(5'-Phosphoribosyl)-5-formamido-4-imidazolecarboxamide (R04560, EC 2.1.2.3). Catalysed by phosphoribosylaminoimidazolecarboxamide formyltransferase / IMP cyclohydrolase: BUM88_12415.
- 5'-Phosphoribosylglycinamide <=> 5'-Phosphoribosyl-N-formylglycinamide. Formate + ATP + 5'-Phosphoribosylglycinamide <=> ADP + Orthophosphate + 5'-Phosphoribosyl-N-formylglycinamide (R06974, EC 6.3.1.21). Catalysed by phosphoribosylglycinamide formyltransferase 2: BUM88_07740.
- (2S,3S)-3-Hydroxy-2-methylbutanoyl-CoA <=> 2-Methylacetoacetyl-CoA. (2S,3S)-3-Hydroxy-2-methylbutanoyl-CoA + NAD+ <=> 2-Methylacetoacetyl-CoA + NADH + H+ (R04203, EC 1.1.1.35). Catalysed by 3-hydroxyacyl-CoA dehydrogenase / enoyl-CoA hydratase / 3-hydroxybutyryl-CoA epimerase: BUM88_16420; 3-hydroxyacyl-CoA dehydrogenase / enoyl-CoA hydratase / 3-hydroxybutyryl-CoA epimerase / enoyl-CoA isomerase: BUM88_01440.
- (2S,3S)-3-Hydroxy-2-methylbutanoyl-CoA <=> 2-Methylbut-2-enoyl-CoA. (2S,3S)-3-Hydroxy-2-methylbutanoyl-CoA <=> 2-Methylbut-2-enoyl-CoA + H2O (R04204, EC 4.2.1.17). Catalysed by enoyl-CoA hydratase: BUM88_00505, BUM88_06205, BUM88_07085; 3-hydroxyacyl-CoA dehydrogenase / enoyl-CoA hydratase / 3-hydroxybutyryl-CoA epimerase: BUM88_16420; 3-hydroxyacyl-CoA dehydrogenase / enoyl-CoA hydratase / 3-hydroxybutyryl-CoA epimerase / enoyl-CoA isomerase: BUM88_01440.
- 2-Octaprenyl-6-methoxy-1,4-benzoquinone <=> 2-Octaprenyl-3-methyl-6-methoxy-1,4-benzoquinone. 2-Octaprenyl-6-methoxy-1,4-benzoquinone + S-Adenosyl-L-methionine <=> 2-Octaprenyl-3-methyl-6-methoxy-1,4-benzoquinone + S-Adenosyl-L-homocysteine (R04990). Catalysed by demethylmenaquinone methyltransferase / 2-methoxy-6-polyprenyl-1,4-benzoquinol methylase: BUM88_01695.
- 2-Octaprenyl-3-methyl-5-hydroxy-6-methoxy-1,4-benzoquinone <=> Ubiquinone-8. 2-Octaprenyl-3-methyl-5-hydroxy-6-methoxy-1,4-benzoquinone + S-Adenosyl-L-methionine <=> Ubiquinone-8 + S-Adenosyl-L-homocysteine (R05614, EC 2.1.1.64). Catalysed by 2-polyprenyl-6-hydroxyphenyl methylase / 3-demethylubiquinone-9 3-methyltransferase: BUM88_00100.
- meso-2,3-Butanediol <=> (S)-Acetoin. meso-2,3-Butanediol + NAD+ <=> (S)-Acetoin + NADH + H+ (R10504, EC 1.1.1.-). Catalysed by (R,R)-butanediol dehydrogenase / meso-butanediol dehydrogenase / diacetyl reductase: BUM88_09185.
- meso-2,3-Butanediol <=> (R)-Acetoin. meso-2,3-Butanediol + NAD+ <=> (R)-Acetoin + NADH + H+ (R10505, EC 1.1.1.-). Catalysed by meso-butanediol dehydrogenase / (S,S)-butanediol dehydrogenase / diacetyl reductase: BUM88_09180.
- Very-long-chain acyl-CoA <=> Very-long-chain alpha-carboxyacyl-CoA. ATP + Very-long-chain acyl-CoA + HCO3- <=> ADP + Orthophosphate + Very-long-chain alpha-carboxyacyl-CoA (R13256, EC 6.4.1.-). Catalysed by acetyl-CoA/propionyl-CoA/long-chain acyl-CoA carboxylase, biotin carboxylase, biotin carboxyl carrier protein: BUM88_06530.
- UDP-glucose <=> D-Glucose 1-phosphate. UTP + D-Glucose 1-phosphate <=> Diphosphate + UDP-glucose (R00289, EC 2.7.7.9). Catalysed by UTP--glucose-1-phosphate uridylyltransferase: BUM88_00260.
- UDP-glucose <=> alpha,alpha'-Trehalose 6-phosphate. UDP-glucose + alpha-D-Glucose 6-phosphate <=> UDP + alpha,alpha'-Trehalose 6-phosphate (R02737, EC 2.4.1.15). Catalysed by trehalose 6-phosphate synthase: BUM88_03815.
- alpha,alpha'-Trehalose 6-phosphate <=> alpha,alpha-Trehalose. alpha,alpha'-Trehalose 6-phosphate + H2O <=> alpha,alpha-Trehalose + Orthophosphate (R02778, EC 3.1.3.12). Catalysed by trehalose 6-phosphate phosphatase: BUM88_03820.
- Enzyme N6-(dihydrolipoyl)lysine + NAD+ <=> Enzyme N6-(lipoyl)lysine + NADH + H+ (R07618, EC 1.8.1.4). Catalysed by dihydrolipoyl dehydrogenase: BUM88_09175, BUM88_15565, BUM88_16850.

[Modules complete in this genome]
- Valine/isoleucine biosynthesis, pyruvate => valine / 2-oxobutanoate => isoleucine (M00019)
- Cysteine biosynthesis, serine => cysteine (M00021)
- Shikimate pathway, phosphoenolpyruvate + erythrose-4P => chorismate (M00022)
- Tryptophan biosynthesis, chorismate => tryptophan (M00023)
- Phenylalanine biosynthesis, chorismate => phenylpyruvate => phenylalanine (M00024)
- Histidine biosynthesis, PRPP => histidine (M00026)
- Tyrosine biosynthesis, chorismate => arogenate => tyrosine (M00040)
- Glyoxylate cycle (M00012)
- Threonine biosynthesis, aspartate => homoserine => threonine (M00018)
- Heme biosynthesis, plants and bacteria, glutamate => heme (M00121)
- Leucine biosynthesis, 2-oxoisovalerate => 2-oxoisocaproate (M00432)
- Siroheme biosynthesis, glutamyl-tRNA => siroheme (M00846)
